Cardiolipin Biosynthesis CL(20:5(5Z,8Z,11Z,14Z,17Z)/14:0/18:4(6Z,9Z,12Z,15Z)/18:0) (SMP0229437)

Organism: Homo sapiens
Category: Metabolite Pathway / Metabolic

Summary:
Cardiolipin (CL) is an important component of the inner mitochondrial membrane where it constitutes about 20% of the total lipid composition. It is essential for the optimal function of numerous enzymes that are involved in mitochondrial energy metabolism (Wikipedia). Cardiolipin biosynthesis occurs mainly in the mitochondria, but there also exists an alternative synthesis route for CDP-diacylglycerol that takes place in the endoplasmic reticulum. This second route may supplement this pathway. All membrane-localized enzymes are coloured dark green in the image. First, dihydroxyacetone phosphate (or glycerone phosphate) from glycolysis is used by the cytosolic enzyme glycerol-3-phosphate dehydrogenase [NAD(+)] to synthesize sn-glycerol 3-phosphate. Second, the mitochondrial outer membrane enzyme glycerol-3-phosphate acyltransferase esterifies an acyl-group to the sn-1 position of sn-glycerol 3-phosphate to form 1-acyl-sn-glycerol 3-phosphate (lysophosphatidic acid or LPA). Third, the enzyme 1-acyl-sn-glycerol-3-phosphate acyltransferase converts LPA into phosphatidic acid (PA or 1,2-diacyl-sn-glycerol 3-phosphate) by esterifying an acyl-group to the sn-2 position of the glycerol backbone. PA is then transferred to the inner mitochondrial membrane to continue cardiolipin synthesis. Fourth, magnesium-dependent phosphatidate cytidylyltransferase catalyzes the conversion of PA into CDP-diacylglycerol. Fifth, CDP-diacylglycerol--glycerol-3-phosphate 3-phosphatidyltransferase synthesizes phosphatidylglycerophosphate (PGP). Sixth, phosphatidylglycerophosphatase and protein-tyrosine phosphatase dephosphorylates PGP to form phosphatidylglycerol (PG). Last, cardiolipin synthase catalyzes the synthesis of cardiolipin by transferring a phosphatidyl group from a second CDP-diacylglycerol to PG. It requires a divalent metal cation cofactor.

Proteins:
Glycerol-3-phosphate dehydrogenase [NAD(+)], cytoplasmic (GPD1, P21695); 1-Acyl-sn-glycerol-3-phosphate acyltransferase epsilon (AGPAT5, Q9NUQ2); Phosphatidate cytidylyltransferase 2 (CDS2, O95674); CDP-diacylglycerol--glycerol-3-phosphate 3-phosphatidyltransferase, mitochondrial (PGS1, Q32NB8); Phosphatidylglycerophosphatase and protein-tyrosine phosphatase 1 (PTPMT1, Q8WUK0); Cardiolipin synthase (CRLS1, Q9UJA2); Glycerol-3-phosphate acyltransferase

Genes in the diagram:
GPAM

Metabolites:
Coenzyme A; Cytidine monophosphate; Cytidine triphosphate; Dihydroxyacetone phosphate; Eicosapentaenoyl-CoA; Glycerol 3-phosphate; Hydrogen Ion; LysoPA(20:5(5Z,8Z,11Z,14Z,17Z)/0:0); NAD; NADH; PA(20:5(5Z,8Z,11Z,14Z,17Z)/14:0); PG(16:0/16:0); Phosphate; Pyrophosphate; Tetradecanoyl-CoA ; Water

Reactions among these elements:
1. Dihydroxyacetone phosphate + NADH => Glycerol 3-phosphate + NAD; catalyst: Glycerol-3-phosphate dehydrogenase [NAD(+)], cytoplasmic (GPD1)
2. Eicosapentaenoyl-CoA + Glycerol 3-phosphate => Coenzyme A + LysoPA(20:5(5Z,8Z,11Z,14Z,17Z)/0:0); catalyst: Glycerol-3-phosphate acyltransferase (GPAM)

References:
PMID 16678169, PMID 21173190, PMID 22409430, PMID 18238778, PMID 16460752, PMID 24549054, PMID 7772607, PMID 14702039, PMID 17974005